Inositol phosphate metabolism - Francisella tularensis subsp. holarctica PHIT-FT049
KEGG pathway fto00562
Organism: Francisella tularensis subsp. holarctica PHIT-FT049 (Prokaryotes > Bacteria > other Gammaproteobacteria > Francisella)
Projected from a reference pathway through KEGG orthologs, so not all of it need apply to this organism.
Class: Metabolism > Carbohydrate metabolism

[Reactions]
  1D-myo-Inositol 3-phosphate => myo-Inositol. 1D-myo-Inositol 3-phosphate + H2O <=> myo-Inositol + Orthophosphate (R01187, EC 3.1.3.25). Catalysed by myo-inositol-1(or 4)-monophosphatase: X557_05870.
  Inositol 1-phosphate => myo-Inositol. Inositol 1-phosphate + H2O <=> myo-Inositol + Orthophosphate (R01185, EC 3.1.3.25). Catalysed by myo-inositol-1(or 4)-monophosphatase: X557_05870.
  myo-Inositol 4-phosphate => myo-Inositol. myo-Inositol 4-phosphate + H2O <=> myo-Inositol + Orthophosphate (R01186, EC 3.1.3.25). Catalysed by myo-inositol-1(or 4)-monophosphatase: X557_05870.

[Other genes on the map]
  X557_00850: phospholipase
